Steroid biosynthesis in Lactiplantibacillus plantarum
Subsystem of Lactobacillus plantarum strain 19.1 (Tjmoutinho/Lactobacillus), a genome-scale metabolic model of Lactiplantibacillus plantarum. It holds 3 reactions and 1 gene.
The model file names no subsystems; reactions are grouped by the subsystem or pathway that their identifiers have in BiGG, VMH, KEGG or MetaCyc, so a group may be only a fragment of its pathway.

1. rxn07312, EC 2.1.1.41
   S-Adenosyl-L-methionine + Cycloartenol <-> S-Adenosyl-homocysteine + H+ + 24-Methylenecycloartanol  (cytosol)
   Genes: 1590_._201_._peg_._3180

2. S-Adenosyl-L-methionine:zymosterol C-methyltransferase, EC 2.1.1.41
   S-Adenosyl-L-methionine + Zymosterol <-> S-Adenosyl-homocysteine + H+ + Fecosterol  (cytosol)
   Genes: 1590_._201_._peg_._3180

3. (S)-2,3-Epoxysqualene mutase (cyclizing, lanosterol-forming), EC 5.4.99.7
   Lanosterol -> Squalene 2,3-oxide  (cytosol)